Methionine Metabolism in Eubacterium limosum ATCC 8486
Subsystem of EMBL GEMs Eubacterium limosum ATCC 8486, a genome-scale metabolic model of Eubacterium limosum ATCC 8486. It holds 20 reactions and 14 genes.
The model file names no subsystems; reactions are grouped by the subsystem or pathway that their identifiers have in BiGG, VMH, KEGG or MetaCyc, so a group may be only a fragment of its pathway.

- S-Adenosyl-L-homocysteine + H2O -> Adenine + S-Ribosyl-L-homocysteine in the cytosol. S-adenosylhomocysteine nucleosidase (EC 3.2.2.9), encoded by B2M23_RS05990.
- S-Ribosyl-L-homocysteine -> 4,5-dihydroxy-2,3-pentanedione + L-Homocysteine in the cytosol. S-ribosylhomocysteine cleavage enzyme (EC 4.4.1.21), encoded by B2M23_RS09775.
- 4,5-dihydroxy-2,3-pentanedione -> (2R,4S)-2-methyl-2,4-dihydroxydihydrofuran-3-one in the cytosol. 4,5-dihydroxy-2,3-pentanedione cyclization (spontaneous), spontaneous (no gene).
- H2O + (2R,4S)-2-methyl-2,4-dihydroxydihydrofuran-3-one -> (2R,4S)-2-methyl-2,3,3,4-tetrahydroxytetrahydrofuran in the cytosol. (2R,4S)-2-methyl-2,3,3,4-tetrahydroxytetrahydrofuran synthesis (spontaneous), spontaneous (no gene).
- 5-Methyltetrahydrofolate + L-Homocysteine -> H+ + L-Methionine + 5,6,7,8-Tetrahydrofolate in the cytosol. Methionine synthase (EC 2.1.1.13), encoded by B2M23_RS02125 or B2M23_RS16865 or B2M23_RS08220.
- ATP + H2O + L-Methionine -> S-Adenosyl-L-methionine + Phosphate + Diphosphate in the cytosol. Methionine adenosyltransferase (EC 2.5.1.6), encoded by metK.
- H2O + L-Methionine -> 2-Oxobutanoate + Ammonium + Methanethiol in the cytosol. Methionine g lyase (EC 4.4.1.11), encoded by B2M23_RS19825.
- Hydrogen peroxide + L-Methionine -> H2O + L-Methionine Sulfoxide in the cytosol. Methionine oxidation (spontaneous), spontaneous (no gene).
- L-Methionine Sulfoxide + Reduced thioredoxin -> H2O + L-Methionine + Oxidized thioredoxin in the cytosol. L-methionine-S-oxide reductase (EC 1.8.4.14), encoded by WP_038351321.1 or WP_038352726.1 or (WP_038351321.1 and trxA).
- Hydrogen peroxide + L-Methionine -> H2O + L-methionine-R-sulfoxide in the cytosol. Methionine oxidation 2 (spontaneous), spontaneous (no gene).
- L-methionine-R-sulfoxide + Reduced thioredoxin -> H2O + L-Methionine + Oxidized thioredoxin in the cytosol. L-methionine-R-sulfoxide reductase (EC 1.8.4.14), encoded by WP_038352726.1.
- Acetyl-CoA + L-Homoserine <-> Coenzyme A + O Acetyl L homoserine in the cytosol. Homoserine O trans acetylase (EC 2.3.1.31), encoded by WP_038353421.1.
- Hydrogen sulfide + O Acetyl L homoserine -> Acetate + H+ + L-Homocysteine in the cytosol. O acetylhomoserine  thiol  lyase (EC 2.5.1.49), encoded by B2M23_RS08245 or WP_038353421.1.
- L-Cysteine + O Acetyl L homoserine -> Acetate + L-Cystathionine + H+ in the cytosol. Metb1 (EC 2.5.1.48), encoded by B2M23_RS08245.
- L-Cystathionine + H2O -> 2-Oxobutanoate + L-Cysteine + Ammonium in the cytosol. Cystathionine g lyase (EC 4.4.1.1), encoded by B2M23_RS08245.
- L-Cysteine + O-Succinyl-L-homoserine -> L-Cystathionine + H+ + Succinate in the cytosol. O-succinylhomoserine lyase (L-cysteine) (EC 2.5.1.48), encoded by B2M23_RS08245.
- L-Cystathionine + H2O -> L-Homocysteine + Ammonium + Pyruvate in the cytosol. Cystathionine b-lyase (EC 4.4.1.8), encoded by B2M23_RS08245 or B2M23_RS08240.
- L-Homoserine + Succinyl-CoA -> Coenzyme A + O-Succinyl-L-homoserine in the cytosol. Homoserine O-succinyltransferase (EC 2.3.1.46), encoded by metA.
- Hydrogen sulfide + O-Succinyl-L-homoserine -> H+ + L-Homocysteine + Succinate in the cytosol. O-succinylhomoserine lyase (H2S) (EC 2.5.1.48), encoded by B2M23_RS08245 or WP_038353421.1.
- H2O + O-Succinyl-L-homoserine -> 2-Oxobutanoate + H+ + Ammonium + Succinate in the cytosol. O succinylhomoserine lyase  elimination   reversible (EC 4.2.99.9), encoded by B2M23_RS08245.